One subsystem of filtered-Reactions.tbl (DriesClose/Validation-PaRMMoSaHN), a genome-scale metabolic model of an organism or community that the file does not name: 4 reactions and 3 genes.

1. L-methionine methanethiol-lyase (deaminating;2-oxobutanoate-forming), EC 4.4.1.11
   H2O + L-Methionine → NH3 + MTTL + 2-Oxobutyrate  (cytosol)
   Genes: MAHDIM_00730 or MAHDIM_04655 or MAHDIM_11165

2. Selenomethionine methanethiol-lyase (deaminating), EC 4.4.1.1, 4.2.1.15
   H2O + Selenomethionine ⇌ NH3 + 2-Oxobutyrate + Methaneselenol  (cytosol)
   Genes: MAHDIM_00730 or MAHDIM_04655 or MAHDIM_11165

3. L-methionine methanethiol-lyase, EC 4.4.1.11
   L-Methionine ⇌ MTTL + 2-Aminobut-2-enoate  (cytosol)
   Genes: MAHDIM_00730 or MAHDIM_04655 or MAHDIM_11165

4. 2-Aminobut-2-enoate aminohydrolase (spontaneous), EC 4.4.1.1, 4.2.1.15
   H2O + 2-Aminobut-2-enoate → NH3 + 2-Oxobutyrate  (cytosol)
   Genes: MAHDIM_00730 or MAHDIM_04655 or MAHDIM_11165

Genes: MAHDIM_00730, MAHDIM_04655, MAHDIM_11165

Subsystem: seleno-amino acid detoxification and volatilization I